# Cardiolipin Biosynthesis CL(18:1(9Z)/22:5(4Z,7Z,10Z,13Z,16Z)/22:5(7Z,10Z,13Z,16Z,19Z)/18:4(6Z,9Z,12Z,15Z)) (SMP0216060, PW217753)

Organism: Homo sapiens
Category: Metabolite Pathway / Metabolic

## Summary
Cardiolipin (CL) is an important component of the inner mitochondrial membrane where it constitutes about 20% of the total lipid composition. It is essential for the optimal function of numerous enzymes that are involved in mitochondrial energy metabolism (Wikipedia). Cardiolipin biosynthesis occurs mainly in the mitochondria, but there also exists an alternative synthesis route for CDP-diacylglycerol that takes place in the endoplasmic reticulum. This second route may supplement this pathway. All membrane-localized enzymes are coloured dark green in the image. First, dihydroxyacetone phosphate (or glycerone phosphate) from glycolysis is used by the cytosolic enzyme glycerol-3-phosphate dehydrogenase [NAD(+)] to synthesize sn-glycerol 3-phosphate. Second, the mitochondrial outer membrane enzyme glycerol-3-phosphate acyltransferase esterifies an acyl-group to the sn-1 position of sn-glycerol 3-phosphate to form 1-acyl-sn-glycerol 3-phosphate (lysophosphatidic acid or LPA). Third, the enzyme 1-acyl-sn-glycerol-3-phosphate acyltransferase converts LPA into phosphatidic acid (PA or 1,2-diacyl-sn-glycerol 3-phosphate) by esterifying an acyl-group to the sn-2 position of the glycerol backbone. PA is then transferred to the inner mitochondrial membrane to continue cardiolipin synthesis. Fourth, magnesium-dependent phosphatidate cytidylyltransferase catalyzes the conversion of PA into CDP-diacylglycerol. Fifth, CDP-diacylglycerol--glycerol-3-phosphate 3-phosphatidyltransferase synthesizes phosphatidylglycerophosphate (PGP). Sixth, phosphatidylglycerophosphatase and protein-tyrosine phosphatase dephosphorylates PGP to form phosphatidylglycerol (PG). Last, cardiolipin synthase catalyzes the synthesis of cardiolipin by transferring a phosphatidyl group from a second CDP-diacylglycerol to PG. It requires a divalent metal cation cofactor.

## Reactions among these elements
1. Dihydroxyacetone phosphate + NADH => Glycerol 3-phosphate + NAD; enzyme: Glycerol-3-phosphate dehydrogenase [NAD(+)], cytoplasmic (GPD1)
2. Oleoyl-CoA + Glycerol 3-phosphate => Coenzyme A + LysoPA(18:1(9Z)/0:0); enzyme: Glycerol-3-phosphate acyltransferase (GPAM), glycerol-3-phosphate acyltransferase
3. LysoPA(18:1(9Z)/0:0) + Osbondoyl-CoA => PA(18:1(9Z)/22:5(4Z,7Z,10Z,13Z,16Z)) + Coenzyme A; enzyme: 1-Acyl-sn-glycerol-3-phosphate acyltransferase epsilon (AGPAT5)
4. Cytidine triphosphate + PA(18:1(9Z)/22:5(4Z,7Z,10Z,13Z,16Z)) => Pyrophosphate + CDP-DG(18:1(9Z)/22:5(4Z,7Z,10Z,13Z,16Z)); enzyme: Phosphatidate cytidylyltransferase 2 (CDS2)
5. CDP-DG(18:1(9Z)/22:5(4Z,7Z,10Z,13Z,16Z)) + Glycerol 3-phosphate => PGP(18:1(9Z)/22:5(4Z,7Z,10Z,13Z,16Z)) + Cytidine monophosphate; enzyme: CDP-diacylglycerol--glycerol-3-phosphate 3-phosphatidyltransferase, mitochondrial (PGS1)

## Proteins
Glycerol-3-phosphate dehydrogenase [NAD(+)], cytoplasmic (GPD1, P21695); 1-Acyl-sn-glycerol-3-phosphate acyltransferase epsilon (AGPAT5, Q9NUQ2); Phosphatidate cytidylyltransferase 2 (CDS2, O95674); CDP-diacylglycerol--glycerol-3-phosphate 3-phosphatidyltransferase, mitochondrial (PGS1, Q32NB8); Phosphatidylglycerophosphatase and protein-tyrosine phosphatase 1 (PTPMT1, Q8WUK0); Cardiolipin synthase (CRLS1, Q9UJA2); Glycerol-3-phosphate acyltransferase

## Genes in the diagram
GPAM

## Metabolites
CDP-DG(18:1(9Z)/22:5(4Z,7Z,10Z,13Z,16Z)); Coenzyme A; Cytidine monophosphate; Cytidine triphosphate; Dihydroxyacetone phosphate; Glycerol 3-phosphate; Hydrogen Ion; LysoPA(18:1(9Z)/0:0); NAD; NADH; Oleoyl-CoA; Osbondoyl-CoA; PA(18:1(9Z)/22:5(4Z,7Z,10Z,13Z,16Z)); PG(16:0/16:0); PGP(18:1(9Z)/22:5(4Z,7Z,10Z,13Z,16Z)); Phosphate; Pyrophosphate; Water

## References
PMID 16678169, PMID 21173190, PMID 22409430, PMID 16460752, PMID 24549054, PMID 7772607, PMID 14702039, PMID 17974005